AGORA2 Staphylococcus aureus subsp aureus 21196: Alanine and aspartate metabolism
Organism: Staphylococcus aureus subsp aureus 21196
8 reactions and 8 genes.

reaction | equation | compartment | EC | gene rule | PMID
L-alanine dehydrogenase | L-alanine + H2O + NAD+ => H+ + NADH + Ammonium + Pyruvate | cytosol | 1.4.1.1 | 904729.3.574.peg or 904729.3.609.peg | -
Alanine Racemase | L-alanine <=> D-alanine | cytosol | 5.1.1.1 | 904729.3.2190.peg | -
D-alanine--D-alanine ligase (EC 6.3.2.4) | 2 D-alanine + ATP => ADP + D-Alanyl-D-alanine + H+ + phosphate | cytosol | 6.3.2.4 | - | -
Argininosuccinate Lyase | N(omega)-(L-Arginino)succinate <=> L-arginine + Fumarate | cytosol | 4.3.2.1 | 904729.3.1436_25.peg or 904729.3.2094_26.peg | -
Argininosuccinate Synthase | L-aspartate + ATP + L-citrulline => AMP + N(omega)-(L-Arginino)succinate + H+ + Diphosphate | cytosol | 6.3.4.5 | 904729.3.2093_23.peg | -
Asparagine Synthase (Glutamine-Hydrolysing) | L-aspartate + ATP + L-glutamine + H2O => AMP + L-asparagine + L-glutamate + H+ + Diphosphate | cytosol | 6.3.5.4 | - | -
L-Asparagine Amidohydrolase / Cyanoamino Acid Metabolism / Nitrogen Metabolism Ec:3.5.1.1 Ec:3.5.1.38 | L-asparagine + H2O => L-aspartate + Ammonium | cytosol | 3.5.1.38 | 904729.3.886_15.peg | -
Aspartate Transaminase | 2-Oxoglutarate + L-aspartate <=> L-glutamate + Oxaloacetate | cytosol | 2.6.1.1 | 904729.3.1465.peg | -